CoA synthesis in Staphylococcus aureus subsp aureus CIG2018
Subsystem of AGORA2 Staphylococcus aureus subsp aureus CIG2018, a genome-scale metabolic model of Staphylococcus aureus subsp aureus CIG2018, version 2.01. It holds 11 reactions and 11 genes.

1. acyl-carrier protein synthase (ACPS1), EC 2.7.8.7
   apoprotein + CoA -> acyl carrier protein + H+ + adenosine 3,5-bismonophosphate(4-)  (cytosol)
   Genes: DH52_RS17230
   MetaNetX MNXR81542

2. 3-methyl-2-oxobutanoate hydroxymethyltransferase (MOHMT), EC 2.1.2.11
   3-methyl-2-oxobutanoate + H2O + 5,10-Methylenetetrahydrofolate -> 2-Dehydropantoate + 5,6,7,8-Tetrahydrofolate  (cytosol)
   Genes: 931450.3.432.peg
   MetaNetX MNXR3626

3. 2-dehydropantoate 2-reductase (DPR), EC 1.1.1.169
   2-Dehydropantoate + H+ + NADPH -> NADP+ + (R)-Pantoate  (cytosol)
   Genes: 931450.3.279.peg or 931450.3.433.peg

4. pantothenate synthase (PANTS), EC 6.3.2.1
   beta-alanine + ATP + (R)-Pantoate -> AMP + H+ + (R)-Pantothenate + Diphosphate  (cytosol)
   Genes: 931450.3.431.peg
   MetaNetX MNXR4088

5. Pantothenate Kinase (PNTK), EC 2.7.1.33
   ATP + (R)-Pantothenate -> D-4-Phosphopantothenate + ADP + H+  (cytosol)
   Genes: 931450.3.2628_8.peg
   Rhea 16376; KEGG R03018; MetaNetX MNXR103050

6. Phosphopantothenate-Cysteine Ligase (PPNCL3), EC 6.3.2.-, 6.3.2.5
   D-4-Phosphopantothenate + ATP + L-cysteine -> N-((R)-4-Phosphopantothenoyl)-L-cysteine + AMP + H+ + Diphosphate  (cytosol)
   Genes: DH52_RS11725
   Rhea 25159; KEGG R04230; MetaNetX MNXR103120

7. Phosphopantothenoylcysteine Decarboxylase (PPCDC), EC 4.1.1.36
   N-((R)-4-Phosphopantothenoyl)-L-cysteine + H+ -> CO2 + Pantetheine 4-phosphate  (cytosol)
   Genes: 931450.3.1541.peg or 931450.3.2764.peg
   Rhea 16796; KEGG R03269; MetaNetX MNXR103098

8. Phosphopantetheine Adenylyltransferase (Ec 2.7.7.3) (PTPAT)
   ATP + H+ + Pantetheine 4-phosphate -> Dephospho-CoA + Diphosphate  (cytosol)
   Genes: 931450.3.1392_15.peg
   MetaNetX MNXR4514

9. Dephospho Coenzyme A Kinase (DPCOAK), EC 2.7.1.24
   ATP + Dephospho-CoA -> ADP + CoA + H+  (cytosol)
   Genes: 931450.3.2034_12.peg
   Rhea 18248; KEGG R00130; MetaNetX MNXR97762

10. ATP:Pantothenate 4-Phosphotransferase (r0578), EC 2.7.1.33
   ATP + pantetheine <-> ADP + H+ + Pantetheine 4-phosphate  (cytosol)
   Genes: 931450.3.2628_8.peg
   MetaNetX MNXR5843

11. (R)-4-Phosphopantothenate:L-Cysteine Ligase Ec:6.3.2.5 (r0671)
   D-4-Phosphopantothenate + CTP + L-cysteine -> N-((R)-4-Phosphopantothenoyl)-L-cysteine + CMP + H+ + Diphosphate  (cytosol)
   Genes: 931450.3.1541.peg
   MetaNetX MNXR4400

Genes: DH52_RS17230, 931450.3.2034_12.peg, 931450.3.279.peg, 931450.3.433.peg, 931450.3.432.peg, 931450.3.431.peg, 931450.3.2628_8.peg, 931450.3.1541.peg, 931450.3.2764.peg, DH52_RS11725, 931450.3.1392_15.peg